Pentose phosphate pathway in an organism or community that the file does not name
Subsystem of Cucumber (AsaLap/PlantGEMs), a genome-scale metabolic model of an organism or community that the file does not name. It holds 25 reactions and 28 genes.

reaction | equation | compartment | EC | gene rule | PMID
fructose-bisphosphate aldolase, putative | beta-D-Fructose 1,6-bisphosphate <-> Glycerone phosphate_c + (2R)-2-Hydroxy-3-(phosphonooxy)-propanal_c | cytosol | 4.1.2.13 | CsGy5G019370.1 or CsGy2G012810.1 or CsGy3G032030.1 or CsGy6G024670.1 or CsGy3G032030.1 or CsGy6G024670.1 or CsGy5G019370.1 or CsGy3G032030.1 or CsGy6G024670.1 or CsGy5G019370.1 or CsGy3G032030.1 or CsGy6G024670.1 or CsGy5G019370.1 or CsGy2G012810.1 or CsGy5G019370.1 | -
transketolase, putative | D-Sedoheptulose 7-phosphate + (2R)-2-Hydroxy-3-(phosphonooxy)-propanal_c <-> D-Ribose 5-phosphate + D-Xylulose 5-phosphate | cytosol | 2.2.1.1 | CsGy3G009750.1 or CsGy6G005940.1 or CsGy3G009750.1 or CsGy6G005940.1 | -
ribose-phosphate pyrophosphokinase 2 / phosphoribosyl diphosphate synthetase 2 (PRS2) | D-Ribose 5-phosphate + ATP_c <-> AMP_c + 5-Phospho-alpha-D-ribose 1-diphosphate | cytosol | 2.7.6.1 | CsGy3G044430.1 or CsGy3G001830.1 or CsGy3G044430.1 or CsGy3G001830.1 | -
pfkB-type carbohydrate kinase family protein | D-Ribose + ATP_c <-> ADP_c + D-Ribose 5-phosphate | cytosol | 2.7.1.15 | CsGy4G007650.1 | -
pfkB-type carbohydrate kinase family protein | 2-Deoxy-D-ribose 5-phosphate + ADP_c <-> Deoxyribose + ATP_c | cytosol | 2.7.1.15 | CsGy4G007650.1 | -
ribose 5-phosphate isomerase-related | D-Ribose 5-phosphate <-> D-Ribulose 5-phosphate | cytosol | 5.3.1.6 | CsGy5G025300.1 or CsGy5G019160.1 or CsGy5G025300.1 or CsGy5G019160.1 or CsGy2G003210.1 or CsGy5G025300.1 | -
ribulose-phosphate 3-epimerase, cytosolic, putative / pentose-5-phosphate 3-epimerase, putative | D-Ribulose 5-phosphate <-> D-Xylulose 5-phosphate | cytosol | 5.1.3.1 | CsGy2G025330.1 or CsGy2G025330.1 or CsGy1G005520.1 | -
transketolase, putative | beta-D-Fructose 6-phosphate + (2R)-2-Hydroxy-3-(phosphonooxy)-propanal_c <-> D-Erythrose 4-phosphate + D-Xylulose 5-phosphate | cytosol | 2.2.1.1 | CsGy3G009750.1 or CsGy6G005940.1 or CsGy3G009750.1 or CsGy6G005940.1 | -
Sedoheptulose-7-phosphate:D-glyceraldehyde-3-phosphate glyceronetransferase | D-Sedoheptulose 7-phosphate + (2R)-2-Hydroxy-3-(phosphonooxy)-propanal_c <-> D-Erythrose 4-phosphate + beta-D-Fructose 6-phosphate | cytosol | 2.2.1.2 | CsGy5G003910.1 or CsGy4G002210.1 | -
glucose-6-phosphate isomerase, putative | alpha-D-Glucose 6-phosphate_c <-> beta-D-Fructose 6-phosphate | cytosol | 5.3.1.9 | CsGy2G021500.1 or CsGy2G019730.1 | -
fructose-bisphosphate aldolase, putative | beta-D-Fructose 1,6-bisphosphate <-> Glycerone phosphate_p + (2R)-2-Hydroxy-3-(phosphonooxy)-propanal_p | compartment p | 4.1.2.13 | CsGy5G019370.1 or CsGy2G012810.1 or CsGy3G032030.1 or CsGy6G024670.1 or CsGy3G032030.1 or CsGy6G024670.1 or CsGy5G019370.1 or CsGy3G032030.1 or CsGy6G024670.1 or CsGy5G019370.1 or CsGy3G032030.1 or CsGy6G024670.1 or CsGy5G019370.1 or CsGy2G012810.1 or CsGy5G019370.1 | -
transketolase, putative | D-Sedoheptulose 7-phosphate + (2R)-2-Hydroxy-3-(phosphonooxy)-propanal_p <-> D-Ribose 5-phosphate + D-Xylulose 5-phosphate | compartment p | 2.2.1.1 | CsGy3G009750.1 or CsGy6G005940.1 or CsGy3G009750.1 or CsGy6G005940.1 | -
ribose 5-phosphate isomerase-related | D-Ribose 5-phosphate <-> D-Ribulose 5-phosphate | compartment p | 5.3.1.6 | CsGy5G025300.1 or CsGy5G019160.1 or CsGy5G025300.1 or CsGy5G019160.1 or CsGy2G003210.1 or CsGy5G025300.1 | -
ribulose-phosphate 3-epimerase, cytosolic, putative / pentose-5-phosphate 3-epimerase, putative | D-Ribulose 5-phosphate <-> D-Xylulose 5-phosphate | compartment p | 5.1.3.1 | CsGy2G025330.1 or CsGy2G025330.1 or CsGy1G005520.1 | -
transketolase, putative | beta-D-Fructose 6-phosphate + (2R)-2-Hydroxy-3-(phosphonooxy)-propanal_p <-> D-Erythrose 4-phosphate + D-Xylulose 5-phosphate | compartment p | 2.2.1.1 | CsGy3G009750.1 or CsGy6G005940.1 or CsGy3G009750.1 or CsGy6G005940.1 | -
Sedoheptulose-7-phosphate:D-glyceraldehyde-3-phosphate glyceronetransferase | D-Sedoheptulose 7-phosphate + (2R)-2-Hydroxy-3-(phosphonooxy)-propanal_p <-> D-Erythrose 4-phosphate + beta-D-Fructose 6-phosphate | compartment p | 2.2.1.2 | CsGy5G003910.1 or CsGy4G002210.1 | -
glucose-6-phosphate isomerase, putative | alpha-D-Glucose 6-phosphate_p <-> beta-D-Fructose 6-phosphate | compartment p | 5.3.1.9 | CsGy2G021500.1 or CsGy2G019730.1 | -
glucose-6-phosphate 1-dehydrogenase, putative / G6PD, putative | beta-D-Glucose 6-phosphate + NADP+ -> D-Glucono-1,5-lactone 6-phosphate + NADPH + H+_c | cytosol | 1.1.1.49 | CsGy2G005070.1 or CsGy4G019390.1 or CsGy4G019390.1 | -
glucosamine/galactosamine-6-phosphate isomerase family protein | D-Glucono-1,5-lactone 6-phosphate + H2O_c <-> 6-Phospho-D-gluconate | cytosol | 3.1.1.31 | CsGy5G023900.1 or CsGy5G000170.1 or CsGy5G000160.1 | -
6-phosphogluconate dehydrogenase family protein | 6-Phospho-D-gluconate + NADP+ -> D-Ribulose 5-phosphate + CO2_c + NADPH + H+_c | cytosol | 1.1.1.44 | CsGy4G006060.1 or CsGy5G029140.1 or CsGy5G029140.1 or CsGy4G006060.1 or CsGy4G006060.1 or CsGy5G029140.1 | -
glucose-6-phosphate 1-dehydrogenase, putative / G6PD, putative | beta-D-Glucose 6-phosphate + NADP+ -> D-Glucono-1,5-lactone 6-phosphate + NADPH + H+_p | compartment p | 1.1.1.49 | CsGy2G005070.1 or CsGy4G019390.1 or CsGy4G019390.1 | -
glucosamine/galactosamine-6-phosphate isomerase family protein | D-Glucono-1,5-lactone 6-phosphate + H2O_p <-> 6-Phospho-D-gluconate | compartment p | 3.1.1.31 | CsGy5G023900.1 or CsGy5G000170.1 or CsGy5G000160.1 | -
6-phosphogluconate dehydrogenase family protein | 6-Phospho-D-gluconate + NADP+ -> NADPH + D-Ribulose 5-phosphate + CO2_p + H+_p | compartment p | 1.1.1.44 | CsGy4G006060.1 or CsGy5G029140.1 or CsGy5G029140.1 or CsGy4G006060.1 or CsGy4G006060.1 or CsGy5G029140.1 | -
fructose-1,6-bisphosphatase, putative / D-fructose-1,6-bisphosphate 1-phosphohydrolase, putative / FBPase, putative | beta-D-Fructose 1,6-bisphosphate + H2O_c -> beta-D-Fructose 6-phosphate + Orthophosphate_c | cytosol | 3.1.3.11 | CsGy6G003690.1 or CsGy4G014890.1 or CsGy4G014890.1 or CsGy4G014900.1 | -
fructose-1,6-bisphosphatase, putative / D-fructose-1,6-bisphosphate 1-phosphohydrolase, putative / FBPase, putative | beta-D-Fructose 1,6-bisphosphate + H2O_p -> beta-D-Fructose 6-phosphate + Orthophosphate_p | compartment p | 3.1.3.11 | CsGy6G003690.1 or CsGy4G014890.1 or CsGy4G014890.1 or CsGy4G014900.1 | -

Genes: CsGy3G044430.1, CsGy3G001830.1, CsGy4G007650.1, CsGy5G025300.1, CsGy5G019160.1, CsGy2G003210.1, CsGy5G019370.1, CsGy2G012810.1, CsGy3G032030.1, CsGy6G024670.1, CsGy4G006060.1, CsGy5G029140.1, CsGy2G025330.1, CsGy1G005520.1, CsGy3G009750.1, CsGy6G005940.1, CsGy5G003910.1, CsGy4G002210.1, CsGy5G023900.1, CsGy5G000170.1, CsGy5G000160.1, CsGy2G005070.1, CsGy4G019390.1, CsGy2G021500.1, CsGy2G019730.1, CsGy6G003690.1, CsGy4G014890.1, CsGy4G014900.1